One subsystem of AGORA2 Escherichia coli KTE175, a genome-scale metabolic model of Escherichia coli KTE175, version 2.01: 6 reactions and 6 genes.

1. UDP-apiose:apigenin 7-O-beta-D-glucoside 2-O-beta-D-apiofuranosyltransferase
   Apigenin 7-O-beta-D-glucoside + UDP-apiose <=> Apigenin 7-O-[beta-D-apiosyl-(1->2)-beta-D-glucoside] + H+ + UDP  (cytosol)
   Genes: A135_RS19265

2. ATP:L-arabinose 1-phosphotransferase
   L-arabinose + ATP <=> ADP + beta-L-Arabinose 1-phosphate  (cytosol)
   Genes: A135_RS00330 or WP_000144100.1

3. a-galactosidase (melibiose), EC 3.2.1.22
   H2O + Melibiose => D-Galactose + D-glucose  (cytosol)
   Genes: A135_RS23000

4. a-galactosidase (stachyose), EC 3.2.1.22
   H2O + Stachyose <=> D-Galactose + Raffinose  (cytosol)
   Genes: A135_RS23000

5. Raffinose galactohydrolase, EC 3.2.1.22
   H2O + Raffinose => D-Galactose + Sucrose  (cytosol)
   Genes: A135_RS23000

6. sucrose hydrolyzing enzyme, EC 3.2.1.26
   H2O + Sucrose => D-Fructose + D-glucose  (cytosol)
   Genes: A135_RS17765 or WP_000648958.1

Subsystem: Plant polysaccharide degradation